modelPP_Insulin (edkerk/pcSecYeastSpecies): Reactions with no subsystem (part 110 of 115)
Organism: Komagataella phaffii GS115
18082 reactions and 849 genes.

17871. r_PAS_chr1-3_0193_peptide_translation
   1314 H2O + 657 ATP + 657 GTP + 12 L-Tyrosyl-tRNA(Tyr) + 22 L-Alanyl-tRNA(Ala) + 15 L-Arginyl-tRNA(Arg) + 16 L-Asparaginyl-tRNA(Asn) + 10 L-Cysteinyl-tRNA(Cys) + 14 L-Glutaminyl-tRNA(Gln) + 15 Glycyl-tRNA(Gly) + 8 L-Histidyl-tRNA(His) + 23 L-Isoleucyl-tRNA(Ile) + 24 L-Leucyl-tRNA(Leu) + 31 L-Lysine-tRNA (Lys) + 7 L-Methionyl-tRNA (Met) + 12 L-Phenylalanyl-tRNA(Phe) + 13 L-Prolyl-tRNA(Pro) + 26 L-Seryl-tRNA(Ser) + 11 L-Threonyl-tRNA(Thr) + 4 L-Tryptophanyl-tRNA(Trp) + 19 L-Valyl-tRNA(Val) + 24 L-Aspartyl-tRNA(Asp) + 22 L-Glutamyl-tRNA(Glu) → 1314 H+ + 1314 Phosphate + 657 ADP + 657 GDP + 12 tRNA(Tyr) + 22 tRNA(Ala) + 15 tRNA(Arg) + 16 tRNA(Asn) + 10 tRNA(Cys) + 14 tRNA(Gln) + 15 tRNA(Gly) + 8 tRNA(His) + 23 tRNA(Ile) + 24 tRNA(Leu) + 31 tRNA(Lys) + 7 tRNA(Met) + 12 tRNA(Phe) + 13 tRNA(Pro) + 26 tRNA(Ser) + 11 tRNA(Thr) + 4 tRNA(Trp) + 19 tRNA(Val) + 24 tRNA(Asp) + 22 tRNA (Glu) + PAS_chr1-3_0193_peptide  (cytoplasm)

17872. r_PAS_chr1-3_0228_peptide_translation
   1146 H2O + 573 ATP + 573 GTP + 22 L-Alanyl-tRNA(Ala) + 24 L-Arginyl-tRNA(Arg) + 13 L-Asparaginyl-tRNA(Asn) + L-Cysteinyl-tRNA(Cys) + 12 L-Glutaminyl-tRNA(Gln) + 18 Glycyl-tRNA(Gly) + 5 L-Histidyl-tRNA(His) + 11 L-Isoleucyl-tRNA(Ile) + 23 L-Leucyl-tRNA(Leu) + 49 L-Lysine-tRNA (Lys) + 5 L-Methionyl-tRNA (Met) + 7 L-Phenylalanyl-tRNA(Phe) + 5 L-Prolyl-tRNA(Pro) + 15 L-Seryl-tRNA(Ser) + 15 L-Threonyl-tRNA(Thr) + 5 L-Tryptophanyl-tRNA(Trp) + 12 L-Valyl-tRNA(Val) + 14 L-Aspartyl-tRNA(Asp) + 30 L-Glutamyl-tRNA(Glu) → 1146 H+ + 1146 Phosphate + 573 ADP + 573 GDP + 22 tRNA(Ala) + 24 tRNA(Arg) + 13 tRNA(Asn) + tRNA(Cys) + 12 tRNA(Gln) + 18 tRNA(Gly) + 5 tRNA(His) + 11 tRNA(Ile) + 23 tRNA(Leu) + 49 tRNA(Lys) + 5 tRNA(Met) + 7 tRNA(Phe) + 5 tRNA(Pro) + 15 tRNA(Ser) + 15 tRNA(Thr) + 5 tRNA(Trp) + 12 tRNA(Val) + 14 tRNA(Asp) + 30 tRNA (Glu) + PAS_chr1-3_0228_peptide  (cytoplasm)

17873. r_PAS_chr1-3_0258_peptide_translation
   1590 H2O + 795 ATP + 795 GTP + 4 L-Tyrosyl-tRNA(Tyr) + 21 L-Alanyl-tRNA(Ala) + 16 L-Arginyl-tRNA(Arg) + 25 L-Asparaginyl-tRNA(Asn) + 5 L-Cysteinyl-tRNA(Cys) + 29 L-Glutaminyl-tRNA(Gln) + 19 Glycyl-tRNA(Gly) + 6 L-Histidyl-tRNA(His) + 30 L-Isoleucyl-tRNA(Ile) + 47 L-Leucyl-tRNA(Leu) + 21 L-Lysine-tRNA (Lys) + 9 L-Methionyl-tRNA (Met) + 14 L-Phenylalanyl-tRNA(Phe) + 29 L-Prolyl-tRNA(Pro) + 27 L-Seryl-tRNA(Ser) + 13 L-Threonyl-tRNA(Thr) + 25 L-Valyl-tRNA(Val) + 26 L-Aspartyl-tRNA(Asp) + 31 L-Glutamyl-tRNA(Glu) → 1590 H+ + 1590 Phosphate + 795 ADP + 795 GDP + 4 tRNA(Tyr) + 21 tRNA(Ala) + 16 tRNA(Arg) + 25 tRNA(Asn) + 5 tRNA(Cys) + 29 tRNA(Gln) + 19 tRNA(Gly) + 6 tRNA(His) + 30 tRNA(Ile) + 47 tRNA(Leu) + 21 tRNA(Lys) + 9 tRNA(Met) + 14 tRNA(Phe) + 29 tRNA(Pro) + 27 tRNA(Ser) + 13 tRNA(Thr) + 25 tRNA(Val) + 26 tRNA(Asp) + 31 tRNA (Glu) + PAS_chr1-3_0258_peptide  (cytoplasm)

17874. r_PAS_chr1-3_0272_peptide_translation
   2462 H2O + 1231 ATP + 1231 GTP + 21 L-Tyrosyl-tRNA(Tyr) + 38 L-Alanyl-tRNA(Ala) + 37 L-Arginyl-tRNA(Arg) + 22 L-Asparaginyl-tRNA(Asn) + 3 L-Cysteinyl-tRNA(Cys) + 26 L-Glutaminyl-tRNA(Gln) + 29 Glycyl-tRNA(Gly) + 10 L-Histidyl-tRNA(His) + 37 L-Isoleucyl-tRNA(Ile) + 75 L-Leucyl-tRNA(Leu) + 51 L-Lysine-tRNA (Lys) + 14 L-Methionyl-tRNA (Met) + 21 L-Phenylalanyl-tRNA(Phe) + 21 L-Prolyl-tRNA(Pro) + 48 L-Seryl-tRNA(Ser) + 32 L-Threonyl-tRNA(Thr) + 6 L-Tryptophanyl-tRNA(Trp) + 40 L-Valyl-tRNA(Val) + 45 L-Aspartyl-tRNA(Asp) + 39 L-Glutamyl-tRNA(Glu) → 2462 H+ + 2462 Phosphate + 1231 ADP + 1231 GDP + 21 tRNA(Tyr) + 38 tRNA(Ala) + 37 tRNA(Arg) + 22 tRNA(Asn) + 3 tRNA(Cys) + 26 tRNA(Gln) + 29 tRNA(Gly) + 10 tRNA(His) + 37 tRNA(Ile) + 75 tRNA(Leu) + 51 tRNA(Lys) + 14 tRNA(Met) + 21 tRNA(Phe) + 21 tRNA(Pro) + 48 tRNA(Ser) + 32 tRNA(Thr) + 6 tRNA(Trp) + 40 tRNA(Val) + 45 tRNA(Asp) + 39 tRNA (Glu) + PAS_chr1-3_0272_peptide  (cytoplasm)

17875. r_PAS_chr1-3_0300_peptide_translation
   554 H2O + 277 ATP + 277 GTP + 2 L-Tyrosyl-tRNA(Tyr) + 14 L-Alanyl-tRNA(Ala) + 9 L-Arginyl-tRNA(Arg) + 8 L-Asparaginyl-tRNA(Asn) + 2 L-Cysteinyl-tRNA(Cys) + L-Glutaminyl-tRNA(Gln) + 17 Glycyl-tRNA(Gly) + 8 L-Isoleucyl-tRNA(Ile) + 9 L-Leucyl-tRNA(Leu) + 12 L-Lysine-tRNA (Lys) + 7 L-Methionyl-tRNA (Met) + 3 L-Phenylalanyl-tRNA(Phe) + 7 L-Prolyl-tRNA(Pro) + 10 L-Seryl-tRNA(Ser) + 3 L-Threonyl-tRNA(Thr) + 2 L-Tryptophanyl-tRNA(Trp) + 15 L-Valyl-tRNA(Val) + 5 L-Aspartyl-tRNA(Asp) + 4 L-Glutamyl-tRNA(Glu) → 554 H+ + 554 Phosphate + 277 ADP + 277 GDP + 2 tRNA(Tyr) + 14 tRNA(Ala) + 9 tRNA(Arg) + 8 tRNA(Asn) + 2 tRNA(Cys) + tRNA(Gln) + 17 tRNA(Gly) + 8 tRNA(Ile) + 9 tRNA(Leu) + 12 tRNA(Lys) + 7 tRNA(Met) + 3 tRNA(Phe) + 7 tRNA(Pro) + 10 tRNA(Ser) + 3 tRNA(Thr) + 2 tRNA(Trp) + 15 tRNA(Val) + 5 tRNA(Asp) + 4 tRNA (Glu) + PAS_chr1-3_0300_peptide  (cytoplasm)

17876. r_PAS_chr1-4_0063_peptide_translation
   1270 H2O + 635 ATP + 635 GTP + 5 L-Tyrosyl-tRNA(Tyr) + 23 L-Alanyl-tRNA(Ala) + 11 L-Arginyl-tRNA(Arg) + 10 L-Asparaginyl-tRNA(Asn) + 5 L-Cysteinyl-tRNA(Cys) + 5 L-Glutaminyl-tRNA(Gln) + 19 Glycyl-tRNA(Gly) + 9 L-Histidyl-tRNA(His) + 17 L-Isoleucyl-tRNA(Ile) + 31 L-Leucyl-tRNA(Leu) + 23 L-Lysine-tRNA (Lys) + 5 L-Methionyl-tRNA (Met) + 9 L-Phenylalanyl-tRNA(Phe) + 9 L-Prolyl-tRNA(Pro) + 39 L-Seryl-tRNA(Ser) + 22 L-Threonyl-tRNA(Thr) + 11 L-Tryptophanyl-tRNA(Trp) + 27 L-Valyl-tRNA(Val) + 24 L-Aspartyl-tRNA(Asp) + 13 L-Glutamyl-tRNA(Glu) → 1270 H+ + 1270 Phosphate + 635 ADP + 635 GDP + 5 tRNA(Tyr) + 23 tRNA(Ala) + 11 tRNA(Arg) + 10 tRNA(Asn) + 5 tRNA(Cys) + 5 tRNA(Gln) + 19 tRNA(Gly) + 9 tRNA(His) + 17 tRNA(Ile) + 31 tRNA(Leu) + 23 tRNA(Lys) + 5 tRNA(Met) + 9 tRNA(Phe) + 9 tRNA(Pro) + 39 tRNA(Ser) + 22 tRNA(Thr) + 11 tRNA(Trp) + 27 tRNA(Val) + 24 tRNA(Asp) + 13 tRNA (Glu) + PAS_chr1-4_0063_peptide  (cytoplasm)

17877. r_PAS_chr1-4_0117_peptide_translation
   790 H2O + 395 ATP + 395 GTP + 10 L-Tyrosyl-tRNA(Tyr) + 15 L-Alanyl-tRNA(Ala) + 9 L-Arginyl-tRNA(Arg) + 8 L-Asparaginyl-tRNA(Asn) + L-Cysteinyl-tRNA(Cys) + 5 L-Glutaminyl-tRNA(Gln) + 13 Glycyl-tRNA(Gly) + 6 L-Histidyl-tRNA(His) + 9 L-Isoleucyl-tRNA(Ile) + 22 L-Leucyl-tRNA(Leu) + 16 L-Lysine-tRNA (Lys) + 6 L-Methionyl-tRNA (Met) + 5 L-Phenylalanyl-tRNA(Phe) + 5 L-Prolyl-tRNA(Pro) + 12 L-Seryl-tRNA(Ser) + 13 L-Threonyl-tRNA(Thr) + 2 L-Tryptophanyl-tRNA(Trp) + 15 L-Valyl-tRNA(Val) + 18 L-Aspartyl-tRNA(Asp) + 7 L-Glutamyl-tRNA(Glu) → 790 H+ + 790 Phosphate + 395 ADP + 395 GDP + 10 tRNA(Tyr) + 15 tRNA(Ala) + 9 tRNA(Arg) + 8 tRNA(Asn) + tRNA(Cys) + 5 tRNA(Gln) + 13 tRNA(Gly) + 6 tRNA(His) + 9 tRNA(Ile) + 22 tRNA(Leu) + 16 tRNA(Lys) + 6 tRNA(Met) + 5 tRNA(Phe) + 5 tRNA(Pro) + 12 tRNA(Ser) + 13 tRNA(Thr) + 2 tRNA(Trp) + 15 tRNA(Val) + 18 tRNA(Asp) + 7 tRNA (Glu) + PAS_chr1-4_0117_peptide  (cytoplasm)

17878. r_PAS_chr1-4_0211_peptide_translation
   730 H2O + 365 ATP + 365 GTP + 10 L-Tyrosyl-tRNA(Tyr) + 13 L-Alanyl-tRNA(Ala) + 10 L-Arginyl-tRNA(Arg) + 10 L-Asparaginyl-tRNA(Asn) + L-Cysteinyl-tRNA(Cys) + 5 L-Glutaminyl-tRNA(Gln) + 13 Glycyl-tRNA(Gly) + 4 L-Histidyl-tRNA(His) + 9 L-Isoleucyl-tRNA(Ile) + 17 L-Leucyl-tRNA(Leu) + 13 L-Lysine-tRNA (Lys) + 6 L-Methionyl-tRNA (Met) + 9 L-Phenylalanyl-tRNA(Phe) + 7 L-Prolyl-tRNA(Pro) + 9 L-Seryl-tRNA(Ser) + 11 L-Threonyl-tRNA(Thr) + L-Tryptophanyl-tRNA(Trp) + 14 L-Valyl-tRNA(Val) + 7 L-Aspartyl-tRNA(Asp) + 13 L-Glutamyl-tRNA(Glu) → 730 H+ + 730 Phosphate + 365 ADP + 365 GDP + 10 tRNA(Tyr) + 13 tRNA(Ala) + 10 tRNA(Arg) + 10 tRNA(Asn) + tRNA(Cys) + 5 tRNA(Gln) + 13 tRNA(Gly) + 4 tRNA(His) + 9 tRNA(Ile) + 17 tRNA(Leu) + 13 tRNA(Lys) + 6 tRNA(Met) + 9 tRNA(Phe) + 7 tRNA(Pro) + 9 tRNA(Ser) + 11 tRNA(Thr) + tRNA(Trp) + 14 tRNA(Val) + 7 tRNA(Asp) + 13 tRNA (Glu) + PAS_chr1-4_0211_peptide  (cytoplasm)

17879. r_PAS_chr1-4_0235_peptide_translation
   274 H2O + 137 ATP + 137 GTP + 2 L-Alanyl-tRNA(Ala) + 10 L-Arginyl-tRNA(Arg) + 2 L-Asparaginyl-tRNA(Asn) + L-Cysteinyl-tRNA(Cys) + L-Glutaminyl-tRNA(Gln) + 5 Glycyl-tRNA(Gly) + 3 L-Isoleucyl-tRNA(Ile) + 6 L-Leucyl-tRNA(Leu) + 4 L-Lysine-tRNA (Lys) + 3 L-Methionyl-tRNA (Met) + L-Phenylalanyl-tRNA(Phe) + 2 L-Prolyl-tRNA(Pro) + 4 L-Seryl-tRNA(Ser) + 6 L-Threonyl-tRNA(Thr) + 9 L-Valyl-tRNA(Val) + 4 L-Aspartyl-tRNA(Asp) + 5 L-Glutamyl-tRNA(Glu) → 274 H+ + 274 Phosphate + 137 ADP + 137 GDP + 2 tRNA(Ala) + 10 tRNA(Arg) + 2 tRNA(Asn) + tRNA(Cys) + tRNA(Gln) + 5 tRNA(Gly) + 3 tRNA(Ile) + 6 tRNA(Leu) + 4 tRNA(Lys) + 3 tRNA(Met) + tRNA(Phe) + 2 tRNA(Pro) + 4 tRNA(Ser) + 6 tRNA(Thr) + 9 tRNA(Val) + 4 tRNA(Asp) + 5 tRNA (Glu) + PAS_chr1-4_0235_peptide  (cytoplasm)

17880. r_PAS_chr1-4_0239_peptide_translation
   502 H2O + 251 ATP + 251 GTP + L-Tyrosyl-tRNA(Tyr) + 6 L-Alanyl-tRNA(Ala) + 10 L-Arginyl-tRNA(Arg) + 5 L-Asparaginyl-tRNA(Asn) + 4 L-Cysteinyl-tRNA(Cys) + 7 L-Glutaminyl-tRNA(Gln) + 9 Glycyl-tRNA(Gly) + 3 L-Histidyl-tRNA(His) + 10 L-Isoleucyl-tRNA(Ile) + 6 L-Leucyl-tRNA(Leu) + 15 L-Lysine-tRNA (Lys) + 2 L-Methionyl-tRNA (Met) + 7 L-Phenylalanyl-tRNA(Phe) + 5 L-Prolyl-tRNA(Pro) + 8 L-Seryl-tRNA(Ser) + 8 L-Threonyl-tRNA(Thr) + 8 L-Valyl-tRNA(Val) + 3 L-Aspartyl-tRNA(Asp) + 8 L-Glutamyl-tRNA(Glu) → 502 H+ + 502 Phosphate + 251 ADP + 251 GDP + tRNA(Tyr) + 6 tRNA(Ala) + 10 tRNA(Arg) + 5 tRNA(Asn) + 4 tRNA(Cys) + 7 tRNA(Gln) + 9 tRNA(Gly) + 3 tRNA(His) + 10 tRNA(Ile) + 6 tRNA(Leu) + 15 tRNA(Lys) + 2 tRNA(Met) + 7 tRNA(Phe) + 5 tRNA(Pro) + 8 tRNA(Ser) + 8 tRNA(Thr) + 8 tRNA(Val) + 3 tRNA(Asp) + 8 tRNA (Glu) + PAS_chr1-4_0239_peptide  (cytoplasm)

17881. r_PAS_chr1-4_0262_peptide_translation
   1342 H2O + 671 ATP + 671 GTP + 19 L-Tyrosyl-tRNA(Tyr) + 19 L-Alanyl-tRNA(Ala) + 20 L-Arginyl-tRNA(Arg) + 20 L-Asparaginyl-tRNA(Asn) + 2 L-Cysteinyl-tRNA(Cys) + 14 L-Glutaminyl-tRNA(Gln) + 17 Glycyl-tRNA(Gly) + 11 L-Histidyl-tRNA(His) + 24 L-Isoleucyl-tRNA(Ile) + 35 L-Leucyl-tRNA(Leu) + 25 L-Lysine-tRNA (Lys) + 9 L-Methionyl-tRNA (Met) + 11 L-Phenylalanyl-tRNA(Phe) + 13 L-Prolyl-tRNA(Pro) + 19 L-Seryl-tRNA(Ser) + 6 L-Threonyl-tRNA(Thr) + 5 L-Tryptophanyl-tRNA(Trp) + 23 L-Valyl-tRNA(Val) + 24 L-Aspartyl-tRNA(Asp) + 19 L-Glutamyl-tRNA(Glu) → 1342 H+ + 1342 Phosphate + 671 ADP + 671 GDP + 19 tRNA(Tyr) + 19 tRNA(Ala) + 20 tRNA(Arg) + 20 tRNA(Asn) + 2 tRNA(Cys) + 14 tRNA(Gln) + 17 tRNA(Gly) + 11 tRNA(His) + 24 tRNA(Ile) + 35 tRNA(Leu) + 25 tRNA(Lys) + 9 tRNA(Met) + 11 tRNA(Phe) + 13 tRNA(Pro) + 19 tRNA(Ser) + 6 tRNA(Thr) + 5 tRNA(Trp) + 23 tRNA(Val) + 24 tRNA(Asp) + 19 tRNA (Glu) + PAS_chr1-4_0262_peptide  (cytoplasm)

17882. r_PAS_chr1-4_0275_peptide_translation
   434 H2O + 217 ATP + 217 GTP + 5 L-Tyrosyl-tRNA(Tyr) + 5 L-Alanyl-tRNA(Ala) + 8 L-Arginyl-tRNA(Arg) + 6 L-Asparaginyl-tRNA(Asn) + 2 L-Glutaminyl-tRNA(Gln) + 10 Glycyl-tRNA(Gly) + 3 L-Histidyl-tRNA(His) + 8 L-Isoleucyl-tRNA(Ile) + 4 L-Leucyl-tRNA(Leu) + 11 L-Lysine-tRNA (Lys) + 4 L-Methionyl-tRNA (Met) + 4 L-Phenylalanyl-tRNA(Phe) + 3 L-Prolyl-tRNA(Pro) + 9 L-Seryl-tRNA(Ser) + 6 L-Threonyl-tRNA(Thr) + L-Tryptophanyl-tRNA(Trp) + 12 L-Valyl-tRNA(Val) + L-Aspartyl-tRNA(Asp) + 6 L-Glutamyl-tRNA(Glu) → 434 H+ + 434 Phosphate + 217 ADP + 217 GDP + 5 tRNA(Tyr) + 5 tRNA(Ala) + 8 tRNA(Arg) + 6 tRNA(Asn) + 2 tRNA(Gln) + 10 tRNA(Gly) + 3 tRNA(His) + 8 tRNA(Ile) + 4 tRNA(Leu) + 11 tRNA(Lys) + 4 tRNA(Met) + 4 tRNA(Phe) + 3 tRNA(Pro) + 9 tRNA(Ser) + 6 tRNA(Thr) + tRNA(Trp) + 12 tRNA(Val) + tRNA(Asp) + 6 tRNA (Glu) + PAS_chr1-4_0275_peptide  (cytoplasm)

17883. r_PAS_chr1-4_0276_peptide_translation
   2058 H2O + 1029 ATP + 1029 GTP + 10 L-Tyrosyl-tRNA(Tyr) + 27 L-Alanyl-tRNA(Ala) + 25 L-Arginyl-tRNA(Arg) + 14 L-Asparaginyl-tRNA(Asn) + 9 L-Cysteinyl-tRNA(Cys) + 11 L-Glutaminyl-tRNA(Gln) + 41 Glycyl-tRNA(Gly) + 17 L-Histidyl-tRNA(His) + 27 L-Isoleucyl-tRNA(Ile) + 36 L-Leucyl-tRNA(Leu) + 38 L-Lysine-tRNA (Lys) + 12 L-Methionyl-tRNA (Met) + 13 L-Phenylalanyl-tRNA(Phe) + 26 L-Prolyl-tRNA(Pro) + 56 L-Seryl-tRNA(Ser) + 38 L-Threonyl-tRNA(Thr) + 16 L-Tryptophanyl-tRNA(Trp) + 46 L-Valyl-tRNA(Val) + 38 L-Aspartyl-tRNA(Asp) + 14 L-Glutamyl-tRNA(Glu) → 2058 H+ + 2058 Phosphate + 1029 ADP + 1029 GDP + 10 tRNA(Tyr) + 27 tRNA(Ala) + 25 tRNA(Arg) + 14 tRNA(Asn) + 9 tRNA(Cys) + 11 tRNA(Gln) + 41 tRNA(Gly) + 17 tRNA(His) + 27 tRNA(Ile) + 36 tRNA(Leu) + 38 tRNA(Lys) + 12 tRNA(Met) + 13 tRNA(Phe) + 26 tRNA(Pro) + 56 tRNA(Ser) + 38 tRNA(Thr) + 16 tRNA(Trp) + 46 tRNA(Val) + 38 tRNA(Asp) + 14 tRNA (Glu) + PAS_chr1-4_0276_peptide  (cytoplasm)

17884. r_PAS_chr1-4_0277_peptide_translation
   1530 H2O + 765 ATP + 765 GTP + 18 L-Tyrosyl-tRNA(Tyr) + 16 L-Alanyl-tRNA(Ala) + 20 L-Arginyl-tRNA(Arg) + 20 L-Asparaginyl-tRNA(Asn) + 6 L-Cysteinyl-tRNA(Cys) + 15 L-Glutaminyl-tRNA(Gln) + 16 Glycyl-tRNA(Gly) + 3 L-Histidyl-tRNA(His) + 28 L-Isoleucyl-tRNA(Ile) + 36 L-Leucyl-tRNA(Leu) + 39 L-Lysine-tRNA (Lys) + 8 L-Methionyl-tRNA (Met) + 16 L-Phenylalanyl-tRNA(Phe) + 16 L-Prolyl-tRNA(Pro) + 27 L-Seryl-tRNA(Ser) + 16 L-Threonyl-tRNA(Thr) + 7 L-Tryptophanyl-tRNA(Trp) + 19 L-Valyl-tRNA(Val) + 28 L-Aspartyl-tRNA(Asp) + 28 L-Glutamyl-tRNA(Glu) → 1530 H+ + 1530 Phosphate + 765 ADP + 765 GDP + 18 tRNA(Tyr) + 16 tRNA(Ala) + 20 tRNA(Arg) + 20 tRNA(Asn) + 6 tRNA(Cys) + 15 tRNA(Gln) + 16 tRNA(Gly) + 3 tRNA(His) + 28 tRNA(Ile) + 36 tRNA(Leu) + 39 tRNA(Lys) + 8 tRNA(Met) + 16 tRNA(Phe) + 16 tRNA(Pro) + 27 tRNA(Ser) + 16 tRNA(Thr) + 7 tRNA(Trp) + 19 tRNA(Val) + 28 tRNA(Asp) + 28 tRNA (Glu) + PAS_chr1-4_0277_peptide  (cytoplasm)

17885. r_PAS_chr1-4_0285_peptide_translation
   6470 H2O + 3235 ATP + 3235 GTP + 69 L-Tyrosyl-tRNA(Tyr) + 50 L-Alanyl-tRNA(Ala) + 47 L-Arginyl-tRNA(Arg) + 89 L-Asparaginyl-tRNA(Asn) + 10 L-Cysteinyl-tRNA(Cys) + 53 L-Glutaminyl-tRNA(Gln) + 45 Glycyl-tRNA(Gly) + 34 L-Histidyl-tRNA(His) + 115 L-Isoleucyl-tRNA(Ile) + 242 L-Leucyl-tRNA(Leu) + 119 L-Lysine-tRNA (Lys) + 20 L-Methionyl-tRNA (Met) + 101 L-Phenylalanyl-tRNA(Phe) + 60 L-Prolyl-tRNA(Pro) + 153 L-Seryl-tRNA(Ser) + 99 L-Threonyl-tRNA(Thr) + 23 L-Tryptophanyl-tRNA(Trp) + 92 L-Valyl-tRNA(Val) + 88 L-Aspartyl-tRNA(Asp) + 108 L-Glutamyl-tRNA(Glu) → 6470 H+ + 6470 Phosphate + 3235 ADP + 3235 GDP + 69 tRNA(Tyr) + 50 tRNA(Ala) + 47 tRNA(Arg) + 89 tRNA(Asn) + 10 tRNA(Cys) + 53 tRNA(Gln) + 45 tRNA(Gly) + 34 tRNA(His) + 115 tRNA(Ile) + 242 tRNA(Leu) + 119 tRNA(Lys) + 20 tRNA(Met) + 101 tRNA(Phe) + 60 tRNA(Pro) + 153 tRNA(Ser) + 99 tRNA(Thr) + 23 tRNA(Trp) + 92 tRNA(Val) + 88 tRNA(Asp) + 108 tRNA (Glu) + PAS_chr1-4_0285_peptide  (cytoplasm)

17886. r_PAS_chr1-4_0311_peptide_translation
   2858 H2O + 1429 ATP + 1429 GTP + 13 L-Tyrosyl-tRNA(Tyr) + 56 L-Alanyl-tRNA(Ala) + 37 L-Arginyl-tRNA(Arg) + 29 L-Asparaginyl-tRNA(Asn) + 4 L-Cysteinyl-tRNA(Cys) + 42 L-Glutaminyl-tRNA(Gln) + 36 Glycyl-tRNA(Gly) + 17 L-Histidyl-tRNA(His) + 38 L-Isoleucyl-tRNA(Ile) + 79 L-Leucyl-tRNA(Leu) + 75 L-Lysine-tRNA (Lys) + 14 L-Methionyl-tRNA (Met) + 21 L-Phenylalanyl-tRNA(Phe) + 16 L-Prolyl-tRNA(Pro) + 49 L-Seryl-tRNA(Ser) + 37 L-Threonyl-tRNA(Thr) + 6 L-Tryptophanyl-tRNA(Trp) + 34 L-Valyl-tRNA(Val) + 55 L-Aspartyl-tRNA(Asp) + 56 L-Glutamyl-tRNA(Glu) → 2858 H+ + 2858 Phosphate + 1429 ADP + 1429 GDP + 13 tRNA(Tyr) + 56 tRNA(Ala) + 37 tRNA(Arg) + 29 tRNA(Asn) + 4 tRNA(Cys) + 42 tRNA(Gln) + 36 tRNA(Gly) + 17 tRNA(His) + 38 tRNA(Ile) + 79 tRNA(Leu) + 75 tRNA(Lys) + 14 tRNA(Met) + 21 tRNA(Phe) + 16 tRNA(Pro) + 49 tRNA(Ser) + 37 tRNA(Thr) + 6 tRNA(Trp) + 34 tRNA(Val) + 55 tRNA(Asp) + 56 tRNA (Glu) + PAS_chr1-4_0311_peptide  (cytoplasm)

17887. r_PAS_chr1-4_0319_peptide_translation
   4822 H2O + 2411 ATP + 2411 GTP + 23 L-Tyrosyl-tRNA(Tyr) + 95 L-Alanyl-tRNA(Ala) + 50 L-Arginyl-tRNA(Arg) + 66 L-Asparaginyl-tRNA(Asn) + 13 L-Cysteinyl-tRNA(Cys) + 49 L-Glutaminyl-tRNA(Gln) + 38 Glycyl-tRNA(Gly) + 16 L-Histidyl-tRNA(His) + 92 L-Isoleucyl-tRNA(Ile) + 139 L-Leucyl-tRNA(Leu) + 95 L-Lysine-tRNA (Lys) + 23 L-Methionyl-tRNA (Met) + 53 L-Phenylalanyl-tRNA(Phe) + 54 L-Prolyl-tRNA(Pro) + 116 L-Seryl-tRNA(Ser) + 57 L-Threonyl-tRNA(Thr) + 7 L-Tryptophanyl-tRNA(Trp) + 61 L-Valyl-tRNA(Val) + 77 L-Aspartyl-tRNA(Asp) + 81 L-Glutamyl-tRNA(Glu) → 4822 H+ + 4822 Phosphate + 2411 ADP + 2411 GDP + 23 tRNA(Tyr) + 95 tRNA(Ala) + 50 tRNA(Arg) + 66 tRNA(Asn) + 13 tRNA(Cys) + 49 tRNA(Gln) + 38 tRNA(Gly) + 16 tRNA(His) + 92 tRNA(Ile) + 139 tRNA(Leu) + 95 tRNA(Lys) + 23 tRNA(Met) + 53 tRNA(Phe) + 54 tRNA(Pro) + 116 tRNA(Ser) + 57 tRNA(Thr) + 7 tRNA(Trp) + 61 tRNA(Val) + 77 tRNA(Asp) + 81 tRNA (Glu) + PAS_chr1-4_0319_peptide  (cytoplasm)

17888. r_PAS_chr1-4_0352_peptide_translation
   750 H2O + 375 ATP + 375 GTP + 3 L-Tyrosyl-tRNA(Tyr) + 21 L-Alanyl-tRNA(Ala) + 17 L-Arginyl-tRNA(Arg) + 6 L-Asparaginyl-tRNA(Asn) + L-Cysteinyl-tRNA(Cys) + 7 L-Glutaminyl-tRNA(Gln) + 12 Glycyl-tRNA(Gly) + 5 L-Histidyl-tRNA(His) + 8 L-Isoleucyl-tRNA(Ile) + 18 L-Leucyl-tRNA(Leu) + 21 L-Lysine-tRNA (Lys) + 2 L-Methionyl-tRNA (Met) + 7 L-Phenylalanyl-tRNA(Phe) + 7 L-Prolyl-tRNA(Pro) + 11 L-Seryl-tRNA(Ser) + 14 L-Threonyl-tRNA(Thr) + 13 L-Valyl-tRNA(Val) + 4 L-Aspartyl-tRNA(Asp) + 10 L-Glutamyl-tRNA(Glu) → 750 H+ + 750 Phosphate + 375 ADP + 375 GDP + 3 tRNA(Tyr) + 21 tRNA(Ala) + 17 tRNA(Arg) + 6 tRNA(Asn) + tRNA(Cys) + 7 tRNA(Gln) + 12 tRNA(Gly) + 5 tRNA(His) + 8 tRNA(Ile) + 18 tRNA(Leu) + 21 tRNA(Lys) + 2 tRNA(Met) + 7 tRNA(Phe) + 7 tRNA(Pro) + 11 tRNA(Ser) + 14 tRNA(Thr) + 13 tRNA(Val) + 4 tRNA(Asp) + 10 tRNA (Glu) + PAS_chr1-4_0352_peptide  (cytoplasm)

17889. r_PAS_chr1-4_0353_peptide_translation
   606 H2O + 303 ATP + 303 GTP + 5 L-Tyrosyl-tRNA(Tyr) + 14 L-Alanyl-tRNA(Ala) + 13 L-Arginyl-tRNA(Arg) + 8 L-Asparaginyl-tRNA(Asn) + L-Cysteinyl-tRNA(Cys) + 10 L-Glutaminyl-tRNA(Gln) + 13 Glycyl-tRNA(Gly) + 3 L-Histidyl-tRNA(His) + 6 L-Isoleucyl-tRNA(Ile) + 13 L-Leucyl-tRNA(Leu) + 9 L-Lysine-tRNA (Lys) + 2 L-Methionyl-tRNA (Met) + 5 L-Phenylalanyl-tRNA(Phe) + 6 L-Prolyl-tRNA(Pro) + 9 L-Seryl-tRNA(Ser) + 6 L-Threonyl-tRNA(Thr) + L-Tryptophanyl-tRNA(Trp) + 9 L-Valyl-tRNA(Val) + 10 L-Aspartyl-tRNA(Asp) + 8 L-Glutamyl-tRNA(Glu) → 606 H+ + 606 Phosphate + 303 ADP + 303 GDP + 5 tRNA(Tyr) + 14 tRNA(Ala) + 13 tRNA(Arg) + 8 tRNA(Asn) + tRNA(Cys) + 10 tRNA(Gln) + 13 tRNA(Gly) + 3 tRNA(His) + 6 tRNA(Ile) + 13 tRNA(Leu) + 9 tRNA(Lys) + 2 tRNA(Met) + 5 tRNA(Phe) + 6 tRNA(Pro) + 9 tRNA(Ser) + 6 tRNA(Thr) + tRNA(Trp) + 9 tRNA(Val) + 10 tRNA(Asp) + 8 tRNA (Glu) + PAS_chr1-4_0353_peptide  (cytoplasm)

17890. r_PAS_chr1-4_0356_peptide_translation
   4018 H2O + 2009 ATP + 2009 GTP + 24 L-Tyrosyl-tRNA(Tyr) + 84 L-Alanyl-tRNA(Ala) + 76 L-Arginyl-tRNA(Arg) + 49 L-Asparaginyl-tRNA(Asn) + L-Cysteinyl-tRNA(Cys) + 42 L-Glutaminyl-tRNA(Gln) + 93 Glycyl-tRNA(Gly) + 20 L-Histidyl-tRNA(His) + 40 L-Isoleucyl-tRNA(Ile) + 91 L-Leucyl-tRNA(Leu) + 76 L-Lysine-tRNA (Lys) + 22 L-Methionyl-tRNA (Met) + 42 L-Phenylalanyl-tRNA(Phe) + 33 L-Prolyl-tRNA(Pro) + 78 L-Seryl-tRNA(Ser) + 35 L-Threonyl-tRNA(Thr) + 4 L-Tryptophanyl-tRNA(Trp) + 55 L-Valyl-tRNA(Val) + 66 L-Aspartyl-tRNA(Asp) + 73 L-Glutamyl-tRNA(Glu) → 4018 H+ + 4018 Phosphate + 2009 ADP + 2009 GDP + 24 tRNA(Tyr) + 84 tRNA(Ala) + 76 tRNA(Arg) + 49 tRNA(Asn) + tRNA(Cys) + 42 tRNA(Gln) + 93 tRNA(Gly) + 20 tRNA(His) + 40 tRNA(Ile) + 91 tRNA(Leu) + 76 tRNA(Lys) + 22 tRNA(Met) + 42 tRNA(Phe) + 33 tRNA(Pro) + 78 tRNA(Ser) + 35 tRNA(Thr) + 4 tRNA(Trp) + 55 tRNA(Val) + 66 tRNA(Asp) + 73 tRNA (Glu) + PAS_chr1-4_0356_peptide  (cytoplasm)

17891. r_PAS_chr1-4_0403_peptide_translation
   1990 H2O + 995 ATP + 995 GTP + 15 L-Tyrosyl-tRNA(Tyr) + 43 L-Alanyl-tRNA(Ala) + 18 L-Arginyl-tRNA(Arg) + 21 L-Asparaginyl-tRNA(Asn) + 2 L-Cysteinyl-tRNA(Cys) + 21 L-Glutaminyl-tRNA(Gln) + 29 Glycyl-tRNA(Gly) + 9 L-Histidyl-tRNA(His) + 34 L-Isoleucyl-tRNA(Ile) + 48 L-Leucyl-tRNA(Leu) + 65 L-Lysine-tRNA (Lys) + 7 L-Methionyl-tRNA (Met) + 18 L-Phenylalanyl-tRNA(Phe) + 12 L-Prolyl-tRNA(Pro) + 40 L-Seryl-tRNA(Ser) + 13 L-Threonyl-tRNA(Thr) + 2 L-Tryptophanyl-tRNA(Trp) + 28 L-Valyl-tRNA(Val) + 37 L-Aspartyl-tRNA(Asp) + 35 L-Glutamyl-tRNA(Glu) → 1990 H+ + 1990 Phosphate + 995 ADP + 995 GDP + 15 tRNA(Tyr) + 43 tRNA(Ala) + 18 tRNA(Arg) + 21 tRNA(Asn) + 2 tRNA(Cys) + 21 tRNA(Gln) + 29 tRNA(Gly) + 9 tRNA(His) + 34 tRNA(Ile) + 48 tRNA(Leu) + 65 tRNA(Lys) + 7 tRNA(Met) + 18 tRNA(Phe) + 12 tRNA(Pro) + 40 tRNA(Ser) + 13 tRNA(Thr) + 2 tRNA(Trp) + 28 tRNA(Val) + 37 tRNA(Asp) + 35 tRNA (Glu) + PAS_chr1-4_0403_peptide  (cytoplasm)

17892. r_PAS_chr1-4_0412_peptide_translation
   318 H2O + 159 ATP + 159 GTP + 3 L-Tyrosyl-tRNA(Tyr) + 5 L-Alanyl-tRNA(Ala) + 5 L-Arginyl-tRNA(Arg) + 2 L-Asparaginyl-tRNA(Asn) + 5 L-Glutaminyl-tRNA(Gln) + 2 Glycyl-tRNA(Gly) + 3 L-Isoleucyl-tRNA(Ile) + 7 L-Leucyl-tRNA(Leu) + 14 L-Lysine-tRNA (Lys) + 2 L-Methionyl-tRNA (Met) + 3 L-Phenylalanyl-tRNA(Phe) + 3 L-Prolyl-tRNA(Pro) + 4 L-Seryl-tRNA(Ser) + 7 L-Threonyl-tRNA(Thr) + 7 L-Valyl-tRNA(Val) + 4 L-Aspartyl-tRNA(Asp) + 3 L-Glutamyl-tRNA(Glu) → 318 H+ + 318 Phosphate + 159 ADP + 159 GDP + 3 tRNA(Tyr) + 5 tRNA(Ala) + 5 tRNA(Arg) + 2 tRNA(Asn) + 5 tRNA(Gln) + 2 tRNA(Gly) + 3 tRNA(Ile) + 7 tRNA(Leu) + 14 tRNA(Lys) + 2 tRNA(Met) + 3 tRNA(Phe) + 3 tRNA(Pro) + 4 tRNA(Ser) + 7 tRNA(Thr) + 7 tRNA(Val) + 4 tRNA(Asp) + 3 tRNA (Glu) + PAS_chr1-4_0412_peptide  (cytoplasm)

17893. r_PAS_chr1-4_0422_peptide_translation
   778 H2O + 389 ATP + 389 GTP + 7 L-Tyrosyl-tRNA(Tyr) + 14 L-Alanyl-tRNA(Ala) + 21 L-Arginyl-tRNA(Arg) + 3 L-Asparaginyl-tRNA(Asn) + 8 L-Glutaminyl-tRNA(Gln) + 13 Glycyl-tRNA(Gly) + 4 L-Histidyl-tRNA(His) + 11 L-Isoleucyl-tRNA(Ile) + 19 L-Leucyl-tRNA(Leu) + 19 L-Lysine-tRNA (Lys) + 3 L-Methionyl-tRNA (Met) + 7 L-Phenylalanyl-tRNA(Phe) + 7 L-Prolyl-tRNA(Pro) + 13 L-Seryl-tRNA(Ser) + 8 L-Threonyl-tRNA(Thr) + 10 L-Valyl-tRNA(Val) + 9 L-Aspartyl-tRNA(Asp) + 18 L-Glutamyl-tRNA(Glu) → 778 H+ + 778 Phosphate + 389 ADP + 389 GDP + 7 tRNA(Tyr) + 14 tRNA(Ala) + 21 tRNA(Arg) + 3 tRNA(Asn) + 8 tRNA(Gln) + 13 tRNA(Gly) + 4 tRNA(His) + 11 tRNA(Ile) + 19 tRNA(Leu) + 19 tRNA(Lys) + 3 tRNA(Met) + 7 tRNA(Phe) + 7 tRNA(Pro) + 13 tRNA(Ser) + 8 tRNA(Thr) + 10 tRNA(Val) + 9 tRNA(Asp) + 18 tRNA (Glu) + PAS_chr1-4_0422_peptide  (cytoplasm)

17894. r_PAS_chr1-4_0461_peptide_translation
   1590 H2O + 795 ATP + 795 GTP + 12 L-Tyrosyl-tRNA(Tyr) + 20 L-Alanyl-tRNA(Ala) + 20 L-Arginyl-tRNA(Arg) + 19 L-Asparaginyl-tRNA(Asn) + 5 L-Cysteinyl-tRNA(Cys) + 18 L-Glutaminyl-tRNA(Gln) + 25 Glycyl-tRNA(Gly) + 7 L-Histidyl-tRNA(His) + 29 L-Isoleucyl-tRNA(Ile) + 31 L-Leucyl-tRNA(Leu) + 33 L-Lysine-tRNA (Lys) + 16 L-Methionyl-tRNA (Met) + 15 L-Phenylalanyl-tRNA(Phe) + 9 L-Prolyl-tRNA(Pro) + 19 L-Seryl-tRNA(Ser) + 27 L-Threonyl-tRNA(Thr) + 3 L-Tryptophanyl-tRNA(Trp) + 36 L-Valyl-tRNA(Val) + 26 L-Aspartyl-tRNA(Asp) + 27 L-Glutamyl-tRNA(Glu) → 1590 H+ + 1590 Phosphate + 795 ADP + 795 GDP + 12 tRNA(Tyr) + 20 tRNA(Ala) + 20 tRNA(Arg) + 19 tRNA(Asn) + 5 tRNA(Cys) + 18 tRNA(Gln) + 25 tRNA(Gly) + 7 tRNA(His) + 29 tRNA(Ile) + 31 tRNA(Leu) + 33 tRNA(Lys) + 16 tRNA(Met) + 15 tRNA(Phe) + 9 tRNA(Pro) + 19 tRNA(Ser) + 27 tRNA(Thr) + 3 tRNA(Trp) + 36 tRNA(Val) + 26 tRNA(Asp) + 27 tRNA (Glu) + PAS_chr1-4_0461_peptide  (cytoplasm)

17895. r_PAS_chr1-4_0471_peptide_translation
   1058 H2O + 529 ATP + 529 GTP + 7 L-Tyrosyl-tRNA(Tyr) + 33 L-Alanyl-tRNA(Ala) + 13 L-Arginyl-tRNA(Arg) + 15 L-Asparaginyl-tRNA(Asn) + 2 L-Cysteinyl-tRNA(Cys) + 6 L-Glutaminyl-tRNA(Gln) + 11 Glycyl-tRNA(Gly) + 4 L-Histidyl-tRNA(His) + 18 L-Isoleucyl-tRNA(Ile) + 17 L-Leucyl-tRNA(Leu) + 10 L-Lysine-tRNA (Lys) + 4 L-Methionyl-tRNA (Met) + 10 L-Phenylalanyl-tRNA(Phe) + 17 L-Prolyl-tRNA(Pro) + 16 L-Seryl-tRNA(Ser) + 13 L-Threonyl-tRNA(Thr) + 6 L-Tryptophanyl-tRNA(Trp) + 19 L-Valyl-tRNA(Val) + 14 L-Aspartyl-tRNA(Asp) + 29 L-Glutamyl-tRNA(Glu) → 1058 H+ + 1058 Phosphate + 529 ADP + 529 GDP + 7 tRNA(Tyr) + 33 tRNA(Ala) + 13 tRNA(Arg) + 15 tRNA(Asn) + 2 tRNA(Cys) + 6 tRNA(Gln) + 11 tRNA(Gly) + 4 tRNA(His) + 18 tRNA(Ile) + 17 tRNA(Leu) + 10 tRNA(Lys) + 4 tRNA(Met) + 10 tRNA(Phe) + 17 tRNA(Pro) + 16 tRNA(Ser) + 13 tRNA(Thr) + 6 tRNA(Trp) + 19 tRNA(Val) + 14 tRNA(Asp) + 29 tRNA (Glu) + PAS_chr1-4_0471_peptide  (cytoplasm)

17896. r_PAS_chr1-4_0490_peptide_translation
   478 H2O + 239 ATP + 239 GTP + 2 L-Tyrosyl-tRNA(Tyr) + 18 L-Alanyl-tRNA(Ala) + 2 L-Arginyl-tRNA(Arg) + 3 L-Asparaginyl-tRNA(Asn) + 2 L-Glutaminyl-tRNA(Gln) + 12 Glycyl-tRNA(Gly) + 5 L-Isoleucyl-tRNA(Ile) + 13 L-Leucyl-tRNA(Leu) + 6 L-Lysine-tRNA (Lys) + 3 L-Methionyl-tRNA (Met) + 2 L-Phenylalanyl-tRNA(Phe) + 3 L-Prolyl-tRNA(Pro) + 11 L-Seryl-tRNA(Ser) + 2 L-Threonyl-tRNA(Thr) + 6 L-Valyl-tRNA(Val) + 10 L-Aspartyl-tRNA(Asp) + 19 L-Glutamyl-tRNA(Glu) → 478 H+ + 478 Phosphate + 239 ADP + 239 GDP + 2 tRNA(Tyr) + 18 tRNA(Ala) + 2 tRNA(Arg) + 3 tRNA(Asn) + 2 tRNA(Gln) + 12 tRNA(Gly) + 5 tRNA(Ile) + 13 tRNA(Leu) + 6 tRNA(Lys) + 3 tRNA(Met) + 2 tRNA(Phe) + 3 tRNA(Pro) + 11 tRNA(Ser) + 2 tRNA(Thr) + 6 tRNA(Val) + 10 tRNA(Asp) + 19 tRNA (Glu) + PAS_chr1-4_0490_peptide  (cytoplasm)

17897. r_PAS_chr1-4_0491_peptide_translation
   586 H2O + 293 ATP + 293 GTP + 5 L-Tyrosyl-tRNA(Tyr) + 9 L-Alanyl-tRNA(Ala) + 13 L-Arginyl-tRNA(Arg) + 7 L-Asparaginyl-tRNA(Asn) + L-Cysteinyl-tRNA(Cys) + 12 Glycyl-tRNA(Gly) + 3 L-Histidyl-tRNA(His) + 6 L-Isoleucyl-tRNA(Ile) + 15 L-Leucyl-tRNA(Leu) + 15 L-Lysine-tRNA (Lys) + 6 L-Methionyl-tRNA (Met) + 6 L-Phenylalanyl-tRNA(Phe) + 7 L-Prolyl-tRNA(Pro) + 8 L-Seryl-tRNA(Ser) + 6 L-Threonyl-tRNA(Thr) + 14 L-Valyl-tRNA(Val) + 2 L-Aspartyl-tRNA(Asp) + 11 L-Glutamyl-tRNA(Glu) → 586 H+ + 586 Phosphate + 293 ADP + 293 GDP + 5 tRNA(Tyr) + 9 tRNA(Ala) + 13 tRNA(Arg) + 7 tRNA(Asn) + tRNA(Cys) + 12 tRNA(Gly) + 3 tRNA(His) + 6 tRNA(Ile) + 15 tRNA(Leu) + 15 tRNA(Lys) + 6 tRNA(Met) + 6 tRNA(Phe) + 7 tRNA(Pro) + 8 tRNA(Ser) + 6 tRNA(Thr) + 14 tRNA(Val) + 2 tRNA(Asp) + 11 tRNA (Glu) + PAS_chr1-4_0491_peptide  (cytoplasm)

17898. r_PAS_chr1-4_0493_peptide_translation
   1786 H2O + 893 ATP + 893 GTP + 5 L-Tyrosyl-tRNA(Tyr) + 31 L-Alanyl-tRNA(Ala) + 28 L-Arginyl-tRNA(Arg) + 21 L-Asparaginyl-tRNA(Asn) + 2 L-Cysteinyl-tRNA(Cys) + 10 L-Glutaminyl-tRNA(Gln) + 23 Glycyl-tRNA(Gly) + 6 L-Histidyl-tRNA(His) + 18 L-Isoleucyl-tRNA(Ile) + 26 L-Leucyl-tRNA(Leu) + 72 L-Lysine-tRNA (Lys) + 9 L-Methionyl-tRNA (Met) + 18 L-Phenylalanyl-tRNA(Phe) + 15 L-Prolyl-tRNA(Pro) + 35 L-Seryl-tRNA(Ser) + 16 L-Threonyl-tRNA(Thr) + 2 L-Tryptophanyl-tRNA(Trp) + 30 L-Valyl-tRNA(Val) + 28 L-Aspartyl-tRNA(Asp) + 51 L-Glutamyl-tRNA(Glu) → 1786 H+ + 1786 Phosphate + 893 ADP + 893 GDP + 5 tRNA(Tyr) + 31 tRNA(Ala) + 28 tRNA(Arg) + 21 tRNA(Asn) + 2 tRNA(Cys) + 10 tRNA(Gln) + 23 tRNA(Gly) + 6 tRNA(His) + 18 tRNA(Ile) + 26 tRNA(Leu) + 72 tRNA(Lys) + 9 tRNA(Met) + 18 tRNA(Phe) + 15 tRNA(Pro) + 35 tRNA(Ser) + 16 tRNA(Thr) + 2 tRNA(Trp) + 30 tRNA(Val) + 28 tRNA(Asp) + 51 tRNA (Glu) + PAS_chr1-4_0493_peptide  (cytoplasm)

17899. r_PAS_chr1-4_0504_peptide_translation
   230 H2O + 115 ATP + 115 GTP + 3 L-Tyrosyl-tRNA(Tyr) + 3 L-Alanyl-tRNA(Ala) + 8 L-Arginyl-tRNA(Arg) + 3 L-Asparaginyl-tRNA(Asn) + 4 L-Cysteinyl-tRNA(Cys) + 3 L-Glutaminyl-tRNA(Gln) + 5 Glycyl-tRNA(Gly) + 4 L-Histidyl-tRNA(His) + 3 L-Isoleucyl-tRNA(Ile) + 2 L-Leucyl-tRNA(Leu) + 3 L-Lysine-tRNA (Lys) + 2 L-Methionyl-tRNA (Met) + 3 L-Phenylalanyl-tRNA(Phe) + L-Prolyl-tRNA(Pro) + 4 L-Seryl-tRNA(Ser) + L-Tryptophanyl-tRNA(Trp) + 2 L-Valyl-tRNA(Val) + L-Aspartyl-tRNA(Asp) + 2 L-Glutamyl-tRNA(Glu) → 230 H+ + 230 Phosphate + 115 ADP + 115 GDP + 3 tRNA(Tyr) + 3 tRNA(Ala) + 8 tRNA(Arg) + 3 tRNA(Asn) + 4 tRNA(Cys) + 3 tRNA(Gln) + 5 tRNA(Gly) + 4 tRNA(His) + 3 tRNA(Ile) + 2 tRNA(Leu) + 3 tRNA(Lys) + 2 tRNA(Met) + 3 tRNA(Phe) + tRNA(Pro) + 4 tRNA(Ser) + tRNA(Trp) + 2 tRNA(Val) + tRNA(Asp) + 2 tRNA (Glu) + PAS_chr1-4_0504_peptide  (cytoplasm)

17900. r_PAS_chr1-4_0507_peptide_translation
   1738 H2O + 869 ATP + 869 GTP + 20 L-Tyrosyl-tRNA(Tyr) + 20 L-Alanyl-tRNA(Ala) + 30 L-Arginyl-tRNA(Arg) + 21 L-Asparaginyl-tRNA(Asn) + 7 L-Cysteinyl-tRNA(Cys) + 20 L-Glutaminyl-tRNA(Gln) + 18 Glycyl-tRNA(Gly) + 14 L-Histidyl-tRNA(His) + 20 L-Isoleucyl-tRNA(Ile) + 39 L-Leucyl-tRNA(Leu) + 30 L-Lysine-tRNA (Lys) + 8 L-Methionyl-tRNA (Met) + 18 L-Phenylalanyl-tRNA(Phe) + 17 L-Prolyl-tRNA(Pro) + 43 L-Seryl-tRNA(Ser) + 20 L-Threonyl-tRNA(Thr) + L-Tryptophanyl-tRNA(Trp) + 20 L-Valyl-tRNA(Val) + 27 L-Aspartyl-tRNA(Asp) + 41 L-Glutamyl-tRNA(Glu) → 1738 H+ + 1738 Phosphate + 869 ADP + 869 GDP + 20 tRNA(Tyr) + 20 tRNA(Ala) + 30 tRNA(Arg) + 21 tRNA(Asn) + 7 tRNA(Cys) + 20 tRNA(Gln) + 18 tRNA(Gly) + 14 tRNA(His) + 20 tRNA(Ile) + 39 tRNA(Leu) + 30 tRNA(Lys) + 8 tRNA(Met) + 18 tRNA(Phe) + 17 tRNA(Pro) + 43 tRNA(Ser) + 20 tRNA(Thr) + tRNA(Trp) + 20 tRNA(Val) + 27 tRNA(Asp) + 41 tRNA (Glu) + PAS_chr1-4_0507_peptide  (cytoplasm)

17901. r_PAS_chr1-4_0521_peptide_translation
   2742 H2O + 1371 ATP + 1371 GTP + 18 L-Tyrosyl-tRNA(Tyr) + 28 L-Alanyl-tRNA(Ala) + 39 L-Arginyl-tRNA(Arg) + 30 L-Asparaginyl-tRNA(Asn) + L-Cysteinyl-tRNA(Cys) + 28 L-Glutaminyl-tRNA(Gln) + 36 Glycyl-tRNA(Gly) + 13 L-Histidyl-tRNA(His) + 32 L-Isoleucyl-tRNA(Ile) + 55 L-Leucyl-tRNA(Leu) + 69 L-Lysine-tRNA (Lys) + 19 L-Methionyl-tRNA (Met) + 26 L-Phenylalanyl-tRNA(Phe) + 33 L-Prolyl-tRNA(Pro) + 56 L-Seryl-tRNA(Ser) + 23 L-Threonyl-tRNA(Thr) + 3 L-Tryptophanyl-tRNA(Trp) + 33 L-Valyl-tRNA(Val) + 62 L-Aspartyl-tRNA(Asp) + 81 L-Glutamyl-tRNA(Glu) → 2742 H+ + 2742 Phosphate + 1371 ADP + 1371 GDP + 18 tRNA(Tyr) + 28 tRNA(Ala) + 39 tRNA(Arg) + 30 tRNA(Asn) + tRNA(Cys) + 28 tRNA(Gln) + 36 tRNA(Gly) + 13 tRNA(His) + 32 tRNA(Ile) + 55 tRNA(Leu) + 69 tRNA(Lys) + 19 tRNA(Met) + 26 tRNA(Phe) + 33 tRNA(Pro) + 56 tRNA(Ser) + 23 tRNA(Thr) + 3 tRNA(Trp) + 33 tRNA(Val) + 62 tRNA(Asp) + 81 tRNA (Glu) + PAS_chr1-4_0521_peptide  (cytoplasm)

17902. r_PAS_chr1-4_0539_peptide_translation
   1278 H2O + 639 ATP + 639 GTP + 9 L-Tyrosyl-tRNA(Tyr) + 16 L-Alanyl-tRNA(Ala) + 19 L-Arginyl-tRNA(Arg) + 14 L-Asparaginyl-tRNA(Asn) + 12 L-Glutaminyl-tRNA(Gln) + 15 Glycyl-tRNA(Gly) + 6 L-Histidyl-tRNA(His) + 12 L-Isoleucyl-tRNA(Ile) + 29 L-Leucyl-tRNA(Leu) + 48 L-Lysine-tRNA (Lys) + 5 L-Methionyl-tRNA (Met) + 11 L-Phenylalanyl-tRNA(Phe) + 7 L-Prolyl-tRNA(Pro) + 27 L-Seryl-tRNA(Ser) + 12 L-Threonyl-tRNA(Thr) + 2 L-Tryptophanyl-tRNA(Trp) + 12 L-Valyl-tRNA(Val) + 29 L-Aspartyl-tRNA(Asp) + 34 L-Glutamyl-tRNA(Glu) → 1278 H+ + 1278 Phosphate + 639 ADP + 639 GDP + 9 tRNA(Tyr) + 16 tRNA(Ala) + 19 tRNA(Arg) + 14 tRNA(Asn) + 12 tRNA(Gln) + 15 tRNA(Gly) + 6 tRNA(His) + 12 tRNA(Ile) + 29 tRNA(Leu) + 48 tRNA(Lys) + 5 tRNA(Met) + 11 tRNA(Phe) + 7 tRNA(Pro) + 27 tRNA(Ser) + 12 tRNA(Thr) + 2 tRNA(Trp) + 12 tRNA(Val) + 29 tRNA(Asp) + 34 tRNA (Glu) + PAS_chr1-4_0539_peptide  (cytoplasm)

17903. r_PAS_chr1-4_0567_peptide_translation
   1066 H2O + 533 ATP + 533 GTP + 13 L-Tyrosyl-tRNA(Tyr) + 20 L-Alanyl-tRNA(Ala) + 15 L-Arginyl-tRNA(Arg) + 11 L-Asparaginyl-tRNA(Asn) + 2 L-Cysteinyl-tRNA(Cys) + 11 L-Glutaminyl-tRNA(Gln) + 17 Glycyl-tRNA(Gly) + 7 L-Histidyl-tRNA(His) + 18 L-Isoleucyl-tRNA(Ile) + 25 L-Leucyl-tRNA(Leu) + 15 L-Lysine-tRNA (Lys) + 7 L-Methionyl-tRNA (Met) + 6 L-Phenylalanyl-tRNA(Phe) + 11 L-Prolyl-tRNA(Pro) + 22 L-Seryl-tRNA(Ser) + 11 L-Threonyl-tRNA(Thr) + 3 L-Tryptophanyl-tRNA(Trp) + 17 L-Valyl-tRNA(Val) + 20 L-Aspartyl-tRNA(Asp) + 15 L-Glutamyl-tRNA(Glu) → 1066 H+ + 1066 Phosphate + 533 ADP + 533 GDP + 13 tRNA(Tyr) + 20 tRNA(Ala) + 15 tRNA(Arg) + 11 tRNA(Asn) + 2 tRNA(Cys) + 11 tRNA(Gln) + 17 tRNA(Gly) + 7 tRNA(His) + 18 tRNA(Ile) + 25 tRNA(Leu) + 15 tRNA(Lys) + 7 tRNA(Met) + 6 tRNA(Phe) + 11 tRNA(Pro) + 22 tRNA(Ser) + 11 tRNA(Thr) + 3 tRNA(Trp) + 17 tRNA(Val) + 20 tRNA(Asp) + 15 tRNA (Glu) + PAS_chr1-4_0567_peptide  (cytoplasm)

17904. r_PAS_chr1-4_0589_peptide_translation
   1058 H2O + 529 ATP + 529 GTP + 8 L-Tyrosyl-tRNA(Tyr) + 26 L-Alanyl-tRNA(Ala) + 18 L-Arginyl-tRNA(Arg) + 4 L-Asparaginyl-tRNA(Asn) + L-Cysteinyl-tRNA(Cys) + 11 L-Glutaminyl-tRNA(Gln) + 29 Glycyl-tRNA(Gly) + 4 L-Histidyl-tRNA(His) + 19 L-Isoleucyl-tRNA(Ile) + 19 L-Leucyl-tRNA(Leu) + 20 L-Lysine-tRNA (Lys) + 5 L-Methionyl-tRNA (Met) + 5 L-Phenylalanyl-tRNA(Phe) + 15 L-Prolyl-tRNA(Pro) + 22 L-Seryl-tRNA(Ser) + 15 L-Threonyl-tRNA(Thr) + 3 L-Tryptophanyl-tRNA(Trp) + 18 L-Valyl-tRNA(Val) + 9 L-Aspartyl-tRNA(Asp) + 13 L-Glutamyl-tRNA(Glu) → 1058 H+ + 1058 Phosphate + 529 ADP + 529 GDP + 8 tRNA(Tyr) + 26 tRNA(Ala) + 18 tRNA(Arg) + 4 tRNA(Asn) + tRNA(Cys) + 11 tRNA(Gln) + 29 tRNA(Gly) + 4 tRNA(His) + 19 tRNA(Ile) + 19 tRNA(Leu) + 20 tRNA(Lys) + 5 tRNA(Met) + 5 tRNA(Phe) + 15 tRNA(Pro) + 22 tRNA(Ser) + 15 tRNA(Thr) + 3 tRNA(Trp) + 18 tRNA(Val) + 9 tRNA(Asp) + 13 tRNA (Glu) + PAS_chr1-4_0589_peptide  (cytoplasm)

17905. r_PAS_chr1-4_0592_peptide_translation
   3018 H2O + 1509 ATP + 1509 GTP + 27 L-Tyrosyl-tRNA(Tyr) + 52 L-Alanyl-tRNA(Ala) + 48 L-Arginyl-tRNA(Arg) + 26 L-Asparaginyl-tRNA(Asn) + 7 L-Cysteinyl-tRNA(Cys) + 26 L-Glutaminyl-tRNA(Gln) + 34 Glycyl-tRNA(Gly) + 20 L-Histidyl-tRNA(His) + 39 L-Isoleucyl-tRNA(Ile) + 77 L-Leucyl-tRNA(Leu) + 49 L-Lysine-tRNA (Lys) + 22 L-Methionyl-tRNA (Met) + 31 L-Phenylalanyl-tRNA(Phe) + 39 L-Prolyl-tRNA(Pro) + 52 L-Seryl-tRNA(Ser) + 41 L-Threonyl-tRNA(Thr) + 3 L-Tryptophanyl-tRNA(Trp) + 52 L-Valyl-tRNA(Val) + 44 L-Aspartyl-tRNA(Asp) + 65 L-Glutamyl-tRNA(Glu) → 3018 H+ + 3018 Phosphate + 1509 ADP + 1509 GDP + 27 tRNA(Tyr) + 52 tRNA(Ala) + 48 tRNA(Arg) + 26 tRNA(Asn) + 7 tRNA(Cys) + 26 tRNA(Gln) + 34 tRNA(Gly) + 20 tRNA(His) + 39 tRNA(Ile) + 77 tRNA(Leu) + 49 tRNA(Lys) + 22 tRNA(Met) + 31 tRNA(Phe) + 39 tRNA(Pro) + 52 tRNA(Ser) + 41 tRNA(Thr) + 3 tRNA(Trp) + 52 tRNA(Val) + 44 tRNA(Asp) + 65 tRNA (Glu) + PAS_chr1-4_0592_peptide  (cytoplasm)

17906. r_PAS_chr1-4_0640_peptide_translation
   1994 H2O + 997 ATP + 997 GTP + 14 L-Tyrosyl-tRNA(Tyr) + 29 L-Alanyl-tRNA(Ala) + 27 L-Arginyl-tRNA(Arg) + 28 L-Asparaginyl-tRNA(Asn) + 8 L-Cysteinyl-tRNA(Cys) + 16 L-Glutaminyl-tRNA(Gln) + 31 Glycyl-tRNA(Gly) + 12 L-Histidyl-tRNA(His) + 26 L-Isoleucyl-tRNA(Ile) + 45 L-Leucyl-tRNA(Leu) + 36 L-Lysine-tRNA (Lys) + 8 L-Methionyl-tRNA (Met) + 21 L-Phenylalanyl-tRNA(Phe) + 21 L-Prolyl-tRNA(Pro) + 47 L-Seryl-tRNA(Ser) + 32 L-Threonyl-tRNA(Thr) + 6 L-Tryptophanyl-tRNA(Trp) + 40 L-Valyl-tRNA(Val) + 26 L-Aspartyl-tRNA(Asp) + 25 L-Glutamyl-tRNA(Glu) → 1994 H+ + 1994 Phosphate + 997 ADP + 997 GDP + 14 tRNA(Tyr) + 29 tRNA(Ala) + 27 tRNA(Arg) + 28 tRNA(Asn) + 8 tRNA(Cys) + 16 tRNA(Gln) + 31 tRNA(Gly) + 12 tRNA(His) + 26 tRNA(Ile) + 45 tRNA(Leu) + 36 tRNA(Lys) + 8 tRNA(Met) + 21 tRNA(Phe) + 21 tRNA(Pro) + 47 tRNA(Ser) + 32 tRNA(Thr) + 6 tRNA(Trp) + 40 tRNA(Val) + 26 tRNA(Asp) + 25 tRNA (Glu) + PAS_chr1-4_0640_peptide  (cytoplasm)

17907. r_PAS_chr1-4_0642_peptide_translation
   990 H2O + 495 ATP + 495 GTP + 10 L-Tyrosyl-tRNA(Tyr) + 14 L-Alanyl-tRNA(Ala) + 19 L-Arginyl-tRNA(Arg) + 12 L-Asparaginyl-tRNA(Asn) + 11 L-Glutaminyl-tRNA(Gln) + 9 Glycyl-tRNA(Gly) + 7 L-Histidyl-tRNA(His) + 6 L-Isoleucyl-tRNA(Ile) + 29 L-Leucyl-tRNA(Leu) + 38 L-Lysine-tRNA (Lys) + 7 L-Methionyl-tRNA (Met) + 5 L-Phenylalanyl-tRNA(Phe) + 5 L-Prolyl-tRNA(Pro) + 7 L-Seryl-tRNA(Ser) + 13 L-Threonyl-tRNA(Thr) + L-Tryptophanyl-tRNA(Trp) + 11 L-Valyl-tRNA(Val) + 16 L-Aspartyl-tRNA(Asp) + 27 L-Glutamyl-tRNA(Glu) → 990 H+ + 990 Phosphate + 495 ADP + 495 GDP + 10 tRNA(Tyr) + 14 tRNA(Ala) + 19 tRNA(Arg) + 12 tRNA(Asn) + 11 tRNA(Gln) + 9 tRNA(Gly) + 7 tRNA(His) + 6 tRNA(Ile) + 29 tRNA(Leu) + 38 tRNA(Lys) + 7 tRNA(Met) + 5 tRNA(Phe) + 5 tRNA(Pro) + 7 tRNA(Ser) + 13 tRNA(Thr) + tRNA(Trp) + 11 tRNA(Val) + 16 tRNA(Asp) + 27 tRNA (Glu) + PAS_chr1-4_0642_peptide  (cytoplasm)

17908. r_PAS_chr1-4_0664_peptide_translation
   3282 H2O + 1641 ATP + 1641 GTP + 21 L-Tyrosyl-tRNA(Tyr) + 49 L-Alanyl-tRNA(Ala) + 43 L-Arginyl-tRNA(Arg) + 28 L-Asparaginyl-tRNA(Asn) + 2 L-Cysteinyl-tRNA(Cys) + 25 L-Glutaminyl-tRNA(Gln) + 44 Glycyl-tRNA(Gly) + 24 L-Histidyl-tRNA(His) + 48 L-Isoleucyl-tRNA(Ile) + 63 L-Leucyl-tRNA(Leu) + 60 L-Lysine-tRNA (Lys) + 11 L-Methionyl-tRNA (Met) + 24 L-Phenylalanyl-tRNA(Phe) + 51 L-Prolyl-tRNA(Pro) + 67 L-Seryl-tRNA(Ser) + 43 L-Threonyl-tRNA(Thr) + 15 L-Tryptophanyl-tRNA(Trp) + 52 L-Valyl-tRNA(Val) + 64 L-Aspartyl-tRNA(Asp) + 86 L-Glutamyl-tRNA(Glu) → 3282 H+ + 3282 Phosphate + 1641 ADP + 1641 GDP + 21 tRNA(Tyr) + 49 tRNA(Ala) + 43 tRNA(Arg) + 28 tRNA(Asn) + 2 tRNA(Cys) + 25 tRNA(Gln) + 44 tRNA(Gly) + 24 tRNA(His) + 48 tRNA(Ile) + 63 tRNA(Leu) + 60 tRNA(Lys) + 11 tRNA(Met) + 24 tRNA(Phe) + 51 tRNA(Pro) + 67 tRNA(Ser) + 43 tRNA(Thr) + 15 tRNA(Trp) + 52 tRNA(Val) + 64 tRNA(Asp) + 86 tRNA (Glu) + PAS_chr1-4_0664_peptide  (cytoplasm)

17909. r_PAS_chr1-4_0680_peptide_translation
   746 H2O + 373 ATP + 373 GTP + 8 L-Tyrosyl-tRNA(Tyr) + 10 L-Alanyl-tRNA(Ala) + 12 L-Arginyl-tRNA(Arg) + 8 L-Asparaginyl-tRNA(Asn) + L-Cysteinyl-tRNA(Cys) + 4 L-Glutaminyl-tRNA(Gln) + 13 Glycyl-tRNA(Gly) + 9 L-Histidyl-tRNA(His) + 10 L-Isoleucyl-tRNA(Ile) + 8 L-Leucyl-tRNA(Leu) + 19 L-Lysine-tRNA (Lys) + 4 L-Methionyl-tRNA (Met) + 11 L-Phenylalanyl-tRNA(Phe) + 11 L-Prolyl-tRNA(Pro) + 14 L-Seryl-tRNA(Ser) + 9 L-Threonyl-tRNA(Thr) + 20 L-Valyl-tRNA(Val) + 6 L-Aspartyl-tRNA(Asp) + 9 L-Glutamyl-tRNA(Glu) → 746 H+ + 746 Phosphate + 373 ADP + 373 GDP + 8 tRNA(Tyr) + 10 tRNA(Ala) + 12 tRNA(Arg) + 8 tRNA(Asn) + tRNA(Cys) + 4 tRNA(Gln) + 13 tRNA(Gly) + 9 tRNA(His) + 10 tRNA(Ile) + 8 tRNA(Leu) + 19 tRNA(Lys) + 4 tRNA(Met) + 11 tRNA(Phe) + 11 tRNA(Pro) + 14 tRNA(Ser) + 9 tRNA(Thr) + 20 tRNA(Val) + 6 tRNA(Asp) + 9 tRNA (Glu) + PAS_chr1-4_0680_peptide  (cytoplasm)

17910. r_PAS_chr2-1_0022_peptide_translation
   982 H2O + 491 ATP + 491 GTP + 14 L-Tyrosyl-tRNA(Tyr) + 18 L-Alanyl-tRNA(Ala) + 16 L-Arginyl-tRNA(Arg) + 14 L-Asparaginyl-tRNA(Asn) + 2 L-Cysteinyl-tRNA(Cys) + 8 L-Glutaminyl-tRNA(Gln) + 16 Glycyl-tRNA(Gly) + 4 L-Histidyl-tRNA(His) + 19 L-Isoleucyl-tRNA(Ile) + 26 L-Leucyl-tRNA(Leu) + 21 L-Lysine-tRNA (Lys) + 4 L-Methionyl-tRNA (Met) + 10 L-Phenylalanyl-tRNA(Phe) + 11 L-Prolyl-tRNA(Pro) + 10 L-Seryl-tRNA(Ser) + 9 L-Threonyl-tRNA(Thr) + L-Tryptophanyl-tRNA(Trp) + 17 L-Valyl-tRNA(Val) + 6 L-Aspartyl-tRNA(Asp) + 19 L-Glutamyl-tRNA(Glu) → 982 H+ + 982 Phosphate + 491 ADP + 491 GDP + 14 tRNA(Tyr) + 18 tRNA(Ala) + 16 tRNA(Arg) + 14 tRNA(Asn) + 2 tRNA(Cys) + 8 tRNA(Gln) + 16 tRNA(Gly) + 4 tRNA(His) + 19 tRNA(Ile) + 26 tRNA(Leu) + 21 tRNA(Lys) + 4 tRNA(Met) + 10 tRNA(Phe) + 11 tRNA(Pro) + 10 tRNA(Ser) + 9 tRNA(Thr) + tRNA(Trp) + 17 tRNA(Val) + 6 tRNA(Asp) + 19 tRNA (Glu) + PAS_chr2-1_0022_peptide  (cytoplasm)